A KEGG organism pathway
Organism: Listeria monocytogenes CLIP 80459 (serotype 4b) (Prokaryotes > Bacteria > Bacilli > Listeria)
Genes are placed on KEGG's reference pathway by orthology. The organism may not use every step.

[Reactions]
- L-Glutamate => L-Glutamyl 5-phosphate. ATP + L-Glutamate <=> ADP + L-Glutamyl 5-phosphate (R00239, EC 2.7.2.11). Catalysed by glutamate 5-kinase: proB (Lm4b_01270).
- L-Glutamyl 5-phosphate => L-Glutamate 5-semialdehyde. L-Glutamate 5-semialdehyde + Orthophosphate + NADP+ <=> L-Glutamyl 5-phosphate + NADPH + H+ (R03313, EC 1.2.1.41). Catalysed by glutamate-5-semialdehyde dehydrogenase: proA (Lm4b_01269).

The pathway described above: Carbapenem biosynthesis - Listeria monocytogenes CLIP 80459 (serotype 4b)
KEGG pathway lmc00332
Class: Metabolism > Biosynthesis of other secondary metabolites
